Pseudomonas_aeruginosa_F22031_SEED_model (liaochen1988/Source_code_for_Pseudomonas_Metabolomics_Paper): Thiamine metabolism
Organism: Pseudomonas aeruginosa
6 reactions and 5 genes.
The model file names no subsystems; reactions are grouped by the subsystem or pathway that their identifiers have in BiGG, VMH, KEGG or MetaCyc, so a group may be only a fragment of its pathway.

1. ATP:4-amino-5-hydroxymethyl-2-methylpyrimidine 5-phosphotransferase (rxn02484_c0), EC 2.7.1.49
   ATP + Toxopyrimidine <-> ADP + H+ + 4-Amino-5-phosphomethyl-2-methylpyrimidine  (cytosol_0)
   Genes: fig|287.6613.peg.1001

2. ATP:4-amino-2-methyl-5-phosphomethylpyrimidine phosphotransferase (rxn03108_c0), EC 2.7.4.7
   ATP + H+ + 4-Amino-5-phosphomethyl-2-methylpyrimidine <-> ADP + 4-Amino-2-methyl-5-diphosphomethylpyrimidine  (cytosol_0)
   Genes: fig|287.6613.peg.1001

3. 2 methyl 4 amino 5 hydroxymethylpyrimidine diphosphate 4 methyl 5 2 phosphoethyl thiazole 2 methyl 4 aminopyridine 5 methenyltransferase (rxn02305_c0), EC 2.5.1.3
   4-Methyl-5--2-phosphoethyl-thiazole + 4-Amino-2-methyl-5-diphosphomethylpyrimidine <-> PPi + Thiamine phosphate  (cytosol_0)
   Genes: fig|287.6613.peg.1000

4. ATP:thiamin-phosphate phosphotransferase (rxn00438_c0), EC 2.7.4.16
   ATP + H+ + Thiamine phosphate <-> ADP + TPP  (cytosol_0)
   Genes: fig|287.6613.peg.925

5. glycine oxidase (rxn07295_c0), EC 1.4.3.19
   Glycine -> 3 H+ + Iminoglycine  (cytosol_0)
   Genes: fig|287.6613.peg.5103

6. 1-Deoxy-D-xylulose-5-phosphate pyruvate-lyase (carboxylating) (rxn03909_c0), EC 2.2.1.7
   Pyruvate + H+ + Glyceraldehyde3-phosphate -> CO2 + 1-deoxy-D-xylulose5-phosphate  (cytosol_0)
   Genes: fig|287.6613.peg.932